Cell Wall/Membrane/Envelope Metabolism in an organism or community that the file does not name
Subsystem of GCF_020709245.1 (pascalaldo/bigg_models_data), a genome-scale metabolic model of an organism or community that the file does not name. It holds 3 reactions and 3 genes.
The model file names no subsystems; reactions are grouped by the subsystem or pathway that their identifiers have in BiGG, VMH, KEGG or MetaCyc, so a group may be only a fragment of its pathway.

- H2O + 1D-myo-Inositol 1-phosphate → Myo-Inositol + Phosphate in the cytosol. Myo-inositol 1-phosphatase, encoded by CLOINNGCF_020709245_13660.
- N-Acetyl-D-glucosamine 1-phosphate + UTP + H+ → Diphosphate + UDP-N-acetyl-D-glucosamine in the cytosol. UDP-N-acetylglucosamine diphosphorylase, encoded by CLOINNGCF_020709245_03300.
- Phosphoenolpyruvate + UDP-N-acetyl-D-glucosamine → Phosphate + UDP-N-acetyl-3-O-(1-carboxyvinyl)-D-glucosamine in the cytosol. UDP-N-acetylglucosamine 1-carboxyvinyltransferase, encoded by CLOINNGCF_020709245_00015.

Genes: CLOINNGCF_020709245_13660, CLOINNGCF_020709245_00015, CLOINNGCF_020709245_03300